Butanoate metabolism in Escherichia coli KTE184
Subsystem of AGORA2 Escherichia coli KTE184, a genome-scale metabolic model of Escherichia coli KTE184, version 2.01. It holds 9 reactions and 8 genes.

reaction | equation | compartment | EC | gene rule | PMID
(S)-3-Hydroxybutanoyl-coa[c] 3-epimerase | (S)-3-hydroxybutanoyl-CoA(4-) ⇌ (R)-3-hydroxybutanoyl-CoA(4-) | cytosol | 5.1.2.3 | (A13E_RS19580 or A13E_RS04985) or (A13E_RS19580 or A13E_RS04985) | -
Acetyl-CoA:acetoacetyl-CoA transferase, reversible | Acetoacetyl-CoA + Acetate ⇌ Acetoacetate + Acetyl-CoA | cytosol | 2.8.3.8 | A13E_RS08470 and A13E_RS08470 | -
(R)-3-Hydroxybutanoate:NAD+ oxidoreductase | (R)-3-hydroxybutyrate + NAD+ ⇌ Acetoacetate + H+ + NADH | cytosol | 1.1.1.30 | A13E_RS03095 | -
Acetyl-CoA:butyrate-CoA transferase, reversible | Acetate + Butanoyl-CoA ⇌ Acetyl-CoA + Butyrate | cytosol | 2.8.3.8 | A13E_RS08470 and A13E_RS08470 | -
glutaryl-CoA dehydrogenase | FAD + glutaryl-CoA(5-) + H+ → crotonoyl-CoA(4-) + CO2 + FADH2 | cytosol | 1.3.8.6 | - | -
acyl-CoA dehydrogenase (butanoyl-CoA) | crotonoyl-CoA(4-) + H+ + NADH ⇌ Butanoyl-CoA + NAD+ | cytosol | 1.3.8.1 | A13E_RS15705 | -
malate decarboxylating oxidoreductase (decarboxylating) | D-Malate + NAD+ → CO2 + NADH + Pyruvate | cytosol | 1.1.1.83 | A13E_RS07995 and A13E_RS07995 | -
succinate-semialdehyde dehydrogenase (NAD), reversible | H2O + NAD+ + Succinic semialdehyde ⇌ 2 H+ + NADH + Succinate | cytosol | 1.2.1.16, 1.2.1.24 | A13E_RS09260 | -
succinate-semialdehyde dehydrogenase (NADP), reversible | H2O + NADP+ + Succinic semialdehyde ⇌ 2 H+ + NADPH + Succinate | cytosol | 1.2.1.16 | A13E_RS03460 | -